One subsystem of comModel (ruirnunes/MicrobialCommunity), a genome-scale metabolic model of an organism or community that the file does not name: 10 reactions and 9 genes.
The model file names no subsystems; reactions are grouped by the subsystem or pathway that their identifiers have in BiGG, VMH, KEGG or MetaCyc, so a group may be only a fragment of its pathway.

1. ATP + Glycerol => ADP + sn-Glycerol 3-phosphate
   ATP + Glycerol -> ADP + sn-Glycerol 3-phosphate  (cytoplasmic)
   Genes: Atc_2722_acaldus

2. 1-Acyl-sn-glycerol 3-phosphate + Acyl-CoA => Phosphatidate + CoA
   Acyl-CoA + 1-Acyl-sn-glycerol 3-phosphate -> Phosphatidate + CoA  (cytoplasmic)
   Genes: Atc_1783_acaldus or Atc_2793_acaldus

3. ATP + Glycerol <=> ADP + sn-Glycerol 3-phosphate
   ATP + Glycerol <-> ADP + sn-Glycerol 3-phosphate  (cytoplasmic)
   Genes: Afer_1472_aferrooxidans or Afer_0876_aferrooxidans

4. 1-Acyl-sn-glycerol 3-phosphate + Acyl-CoA => Phosphatidate + CoA
   Acyl-CoA + 1-Acyl-sn-glycerol 3-phosphate -> Phosphatidate + CoA  (cytoplasmic)
   Genes: Afer_1429_aferrooxidans

5. Phosphatidate + H2O => 1,2-Diacyl-sn-glycerol + Orthophosphate
   Phosphatidate + H2O -> 1,2-Diacyl-sn-glycerol + Orthophosphate  (cytoplasmic)

6. UDP-glucose + 1,2-Diacyl-sn-glycerol => UDP + 3-D-Glucosyl-1,2-diacylglycerol
   1,2-Diacyl-sn-glycerol + UDP-glucose -> UDP + 3-D-Glucosyl-1,2-diacylglycerol  (cytoplasmic)
   Genes: Afer_0830_aferrooxidans

7. 3-D-Glucosyl-1,2-diacylglycerol + UDP-glucose => Diglucosyldiacylglycerol + UDP
   3-D-Glucosyl-1,2-diacylglycerol + UDP-glucose -> UDP + Diglucosyldiacylglycerol  (cytoplasmic)
   Genes: Afer_0830_aferrooxidans

8. Phosphatidylglycerol + Diglucosyldiacylglycerol <=> 1,2-Diacyl-sn-glycerol + Glycerophosphoglycoglycerolipid
   Phosphatidylglycerol + Diglucosyldiacylglycerol <-> 1,2-Diacyl-sn-glycerol + Glycerophosphoglycoglycerolipid  (cytoplasmic)

9. ATP + Glycerone => ADP + Glycerone phosphate
   Glycerone + ATP -> ADP + Glycerone phosphate  (cytoplasmic)
   Genes: Afer_0877_aferrooxidans

10. D-Glyceraldehyde + NAD+ + H2O <=> D-Glycerate + NADH + H+
   D-Glyceraldehyde + NAD+ + H2O <-> NADH + D-Glycerate + H+  (cytoplasmic)
   Genes: Afer_0265_aferrooxidans

Genes: Atc_2722_acaldus, Atc_1783_acaldus, Atc_2793_acaldus, Afer_0830_aferrooxidans, Afer_1472_aferrooxidans, Afer_0876_aferrooxidans, Afer_1429_aferrooxidans, Afer_0877_aferrooxidans, Afer_0265_aferrooxidans

Subsystem: Glycerolipid metabolism